One subsystem of 1263756.3 (emmamglass/PATHGENN), a genome-scale metabolic model of Mycoplasmoides pneumoniae 54089: 4 reactions and 1 gene.
The model file names no subsystems; reactions are grouped by the subsystem or pathway that their identifiers have in BiGG, VMH, KEGG or MetaCyc, so a group may be only a fragment of its pathway.
The model names genes by KEGG entries, such as thu:AC731_011185. These are probably homologs, not this organism's own genes.

reaction | equation | compartment | EC | gene rule | PMID
UDP-N-acetylmuramoyl-L-alanyl-D-glutamyl-meso-2,6-diaminopimeloyl-D-alanyl-D-alanine synthetase | Ala-Ala + UDP-N-acetylmuramoyl-L-alanyl-D-gamma-glutamyl-meso-2-6-diaminopimelate + ATP ⇌ UDP-N-acetylmuramoyl-L-alanyl-D-glutamyl-6-carboxy-L-lysyl-D-alanyl- D-alanine + ADP + Phosphate + H+ | cytosol | 6.3.2.10, 6.3.2.15 | thu:AC731_011185 | -
(1R,2S)-1-Hydroxybutane-1,2,4-Tricarboxylate:Nad+ Oxidoreductase (Decarboxylating) | Homoisocitrate + NAD → 2-Oxoadipate + NADH + CO2 | cytosol | 1.1.1.286, 1.1.1.87 | - | -
L-2-Aminoadipate:2-oxoglutarate aminotransferase | L-2-Aminoadipate + 2-Oxoglutarate ⇌ L-Glutamate + 2-Oxoadipate | cytosol | 2.6.1.39 | - | -
Homocitrate Synthase, Mitochondrial Isozyme | H2O + Acetyl-CoA + 2-Oxoglutarate → CoA + H+ + Homocitrate | cytosol | 2.3.3.14, 4.1.3.21 | - | -

Subsystem: Lysine biosynthesis